# Cardiolipin Biosynthesis CL(i-13:0/a-13:0/a-17:0/i-19:0)[rac] (SMP0408618)

Organism: Mus musculus
Category: Metabolite Pathway / Metabolic

## Description
Cardiolipin (CL) is an important component of the inner mitochondrial membrane where it constitutes about 20% of the total lipid composition. It is essential for the optimal function of numerous enzymes that are involved in mitochondrial energy metabolism (Wikipedia). Cardiolipin biosynthesis occurs mainly in the mitochondria, but there also exists an alternative synthesis route for CDP-diacylglycerol that takes place in the endoplasmic reticulum. This second route may supplement this pathway. All membrane-localized enzymes are coloured dark green in the image. First, dihydroxyacetone phosphate (or glycerone phosphate) from glycolysis is used by the cytosolic enzyme glycerol-3-phosphate dehydrogenase [NAD(+)] to synthesize sn-glycerol 3-phosphate. Second, the mitochondrial outer membrane enzyme glycerol-3-phosphate acyltransferase esterifies an acyl-group to the sn-1 position of sn-glycerol 3-phosphate to form 1-acyl-sn-glycerol 3-phosphate (lysophosphatidic acid or LPA). Third, the enzyme 1-acyl-sn-glycerol-3-phosphate acyltransferase converts LPA into phosphatidic acid (PA or 1,2-diacyl-sn-glycerol 3-phosphate) by esterifying an acyl-group to the sn-2 position of the glycerol backbone. PA is then transferred to the inner mitochondrial membrane to continue cardiolipin synthesis. Fourth, magnesium-dependent phosphatidate cytidylyltransferase catalyzes the conversion of PA into CDP-diacylglycerol. Fifth, CDP-diacylglycerol--glycerol-3-phosphate 3-phosphatidyltransferase synthesizes phosphatidylglycerophosphate (PGP). Sixth, phosphatidylglycerophosphatase and protein-tyrosine phosphatase dephosphorylates PGP to form phosphatidylglycerol (PG). Last, cardiolipin synthase catalyzes the synthesis of cardiolipin by transferring a phosphatidyl group from a second CDP-diacylglycerol to PG. It requires a divalent metal cation cofactor.

## References
PMID 3027100, PMID 3755721, PMID 3015943, PMID 1721057, PMID 16682971, PMID 16141072